ATLASmodel_new (apachecolab/GEM-Generation-Pipeline): Ascorbate and aldarate metabolism
Organism: an organism or community that the file does not name
17 reactions.
The model file names no subsystems; reactions are grouped by the subsystem or pathway that their identifiers have in BiGG, VMH, KEGG or MetaCyc, so a group may be only a fragment of its pathway.

1. R363
   NADH|DPNH|Reducednicotinamide adenine dinucleotide| + H+ + 3-Dehydro-L-threonate ⇌ NAD+|NAD|Nicotinamideadenine dinucleotide|DPN|Diphosphopyridinenucleotide|Nadide| + Threonate

2. R1120
   NADPH + H+ + D-Glucuronolactone ⇌ NADP+|NADP|Nicotinamideadenine dinucleotide phosphate|beta-Nicotinamideadenine dinucleotide phosphate|TPN|Triphosphopyridinenucleotide| + L-Gulono-1,4-lactone

3. R137731
   H2O + L-Gulono-1,4-lactone ⇌ L-Gulonate

4. R11133
   Oxygen + myo-Inositol ⇌ H2O + D-Glucuronate

5. R127598
   H2O + UDP-glucuronate ⇌ UDP + D-Glucuronate

6. R126746
   H2O + L-Arabinono-1,4-lactone ⇌ L-Arabinonate

7. R137834
   L-Arabinonate ⇌ H2O + 2-Dehydro-3-deoxy-L-arabinonate

8. R131941
   2-Dehydro-3-deoxy-L-arabinonate ⇌ Pyruvate + Glycolaldehyde

9. R130950
   H2O + 5-Hydroxy-2,4-dioxopentanoate ⇌ Pyruvate + Glycolate

10. R131940
   5-Dehydro-4-deoxy-D-glucarate ⇌ Pyruvate + 2-Hydroxy-3-oxopropanoate

11. R126753
   H2O + L-Galactono-1,4-lactone ⇌ L-Galactonate

12. R126950
   H2O + Dehydroascorbate ⇌ (4R,5S)-4,5,6-Trihydroxy-2,3-dioxohexanoate

13. R132598
   D-Glucarate ⇌ H2O + 5-Dehydro-4-deoxy-D-glucarate

14. R137836
   D-Galactarate ⇌ H2O + 5-Dehydro-4-deoxy-D-glucarate

15. R133417
   Ascorbate ⇌ L-xylo-Hexulonolactone

16. R137745
   H2O + beta-L-Galactose 1-phosphate ⇌ Orthophosphate + L-Galactose

17. R137837
   D-Glucarate ⇌ H2O + 2-Dehydro-3-deoxy-D-glucarate